One subsystem of Model Exported from COBRA Toolbox (emilpaulitz/PCM), a genome-scale metabolic model of Arabidopsis thaliana: 5 reactions and 29 genes.

1. Phosphoglucomutase, EC 5.4.2.2
   beta-D-glucose 6-phosphate <-> Glucose 1-phosphate  (chloroplast)
   Genes: PGM [AT5G51820] or lcl_NC_003070.9_prot_NP_001154464.1_10778 or lcl_NC_003070.9_prot_NP_001154465.1_10779 or lcl_NC_003070.9_prot_NP_173732.1_4371 or lcl_NC_003070.9_prot_NP_177230.1_10780 or lcl_NC_003076.8_prot_NP_199995.1_7971

2. G1P adenylyltransferase, EC 2.7.7.27
   Adenosine 5-triphosphate + H+, proton + Glucose 1-phosphate -> Diphosphate, Pyrophosphate + ADP-Glucose  (chloroplast)
   Genes: ((lcl_NC_003070.9_prot_NP_001322344.1_942 or lcl_NC_003070.9_prot_NP_172052.2_941) and lcl_NC_003070.9_prot_NP_174089.1_5043) or ((lcl_NC_003070.9_prot_NP_001322344.1_942 or lcl_NC_003070.9_prot_NP_172052.2_941) and (lcl_NC_003071.7_prot_NP_001031391.1_2473 or lcl_NC_003071.7_prot_NP_001324978.1_2468 or lcl_NC_003071.7_prot_NP_001324979.1_2467 or lcl_NC_003071.7_prot_NP_001324980.1_2471 or lcl_NC_003071.7_prot_NP_001324981.1_2470 or lcl_NC_003071.7_prot_NP_001324982.1_2469 or lcl_NC_003071.7_prot_NP_179753.1_2472 or lcl_NC_003075.7_prot_NP_001328715.1_7259 or lcl_NC_003075.7_prot_NP_195632.1_7260)) or ((lcl_NC_003070.9_prot_NP_001322344.1_942 or lcl_NC_003070.9_prot_NP_172052.2_941) and (lcl_NC_003071.7_prot_NP_001031391.1_2473 or lcl_NC_003071.7_prot_NP_001324978.1_2468 or lcl_NC_003071.7_prot_NP_001324979.1_2467 or lcl_NC_003071.7_prot_NP_001324980.1_2471 or lcl_NC_003071.7_prot_NP_001324981.1_2470 or lcl_NC_003071.7_prot_NP_001324982.1_2469 or lcl_NC_003071.7_prot_NP_179753.1_2472 or lcl_NC_003075.7_prot_NP_001328715.1_7259 or lcl_NC_003075.7_prot_NP_195632.1_7260)) or ((lcl_NC_003070.9_prot_NP_001322344.1_942 or lcl_NC_003070.9_prot_NP_172052.2_941) and lcl_NC_003076.8_prot_NP_197423.1_3301) or (lcl_NC_003070.9_prot_NP_174089.1_5043 and lcl_NC_003076.8_prot_NP_199641.1_7312) or ((lcl_NC_003071.7_prot_NP_001031391.1_2473 or lcl_NC_003071.7_prot_NP_001324978.1_2468 or lcl_NC_003071.7_prot_NP_001324979.1_2467 or lcl_NC_003071.7_prot_NP_001324980.1_2471 or lcl_NC_003071.7_prot_NP_001324981.1_2470 or lcl_NC_003071.7_prot_NP_001324982.1_2469 or lcl_NC_003071.7_prot_NP_179753.1_2472 or lcl_NC_003075.7_prot_NP_001328715.1_7259 or lcl_NC_003075.7_prot_NP_195632.1_7260) and lcl_NC_003076.8_prot_NP_199641.1_7312) or ((lcl_NC_003071.7_prot_NP_001031391.1_2473 or lcl_NC_003071.7_prot_NP_001324978.1_2468 or lcl_NC_003071.7_prot_NP_001324979.1_2467 or lcl_NC_003071.7_prot_NP_001324980.1_2471 or lcl_NC_003071.7_prot_NP_001324981.1_2470 or lcl_NC_003071.7_prot_NP_001324982.1_2469 or lcl_NC_003071.7_prot_NP_179753.1_2472 or lcl_NC_003075.7_prot_NP_001328715.1_7259 or lcl_NC_003075.7_prot_NP_195632.1_7260) and lcl_NC_003076.8_prot_NP_199641.1_7312) or (lcl_NC_003076.8_prot_NP_197423.1_3301 and lcl_NC_003076.8_prot_NP_199641.1_7312)

3. starch synthase, EC 2.4.1.21
   H2O, water + ADP-Glucose -> Adenosine 5-diphosphate + H+, proton + Starch, X+1 glucose units  (chloroplast)
   Genes: SS2 [AT3G01180] or SS4 [AT4G18240] or SS1 [AT5G24300] or lcl_NC_003070.9_prot_NP_001184965.1_2262 or lcl_NC_003070.9_prot_NP_172637.2_2263 or lcl_NC_003074.8_prot_NP_186767.1_49 or lcl_NC_003075.7_prot_NP_193558.3_3122 or lcl_NC_003076.8_prot_NP_001190378.1_4159 or lcl_NC_003076.8_prot_NP_197818.1_4158

4. starch synthase, EC 2.4.1.21
   ADP-Glucose + Starch, X+1 glucose units -> Adenosine 5-diphosphate + H+, proton + Starch, X+2 glucose units  (chloroplast)
   Genes: SS2 [AT3G01180] or SS4 [AT4G18240] or SS1 [AT5G24300] or lcl_NC_003070.9_prot_NP_001184965.1_2262 or lcl_NC_003070.9_prot_NP_172637.2_2263 or lcl_NC_003074.8_prot_NP_186767.1_49 or lcl_NC_003075.7_prot_NP_193558.3_3122 or lcl_NC_003076.8_prot_NP_001190378.1_4159 or lcl_NC_003076.8_prot_NP_197818.1_4158

5. starch synthase, EC 2.4.1.21
   ADP-Glucose + Starch, X+2 glucose units -> Adenosine 5-diphosphate + H+, proton + Starch, X+3 glucose units  (chloroplast)
   Genes: SS2 [AT3G01180] or SS4 [AT4G18240] or SS1 [AT5G24300] or lcl_NC_003070.9_prot_NP_001184965.1_2262 or lcl_NC_003070.9_prot_NP_172637.2_2263 or lcl_NC_003074.8_prot_NP_186767.1_49 or lcl_NC_003075.7_prot_NP_193558.3_3122 or lcl_NC_003076.8_prot_NP_001190378.1_4159 or lcl_NC_003076.8_prot_NP_197818.1_4158

Genes: PGM, lcl_NC_003070.9_prot_NP_001154464.1_10778, lcl_NC_003070.9_prot_NP_001154465.1_10779, lcl_NC_003070.9_prot_NP_173732.1_4371, lcl_NC_003070.9_prot_NP_177230.1_10780, lcl_NC_003076.8_prot_NP_199995.1_7971, lcl_NC_003070.9_prot_NP_001322344.1_942, lcl_NC_003070.9_prot_NP_172052.2_941, lcl_NC_003070.9_prot_NP_174089.1_5043, lcl_NC_003071.7_prot_NP_001031391.1_2473, lcl_NC_003071.7_prot_NP_001324978.1_2468, lcl_NC_003071.7_prot_NP_001324979.1_2467, lcl_NC_003071.7_prot_NP_001324980.1_2471, lcl_NC_003071.7_prot_NP_001324981.1_2470, lcl_NC_003071.7_prot_NP_001324982.1_2469, lcl_NC_003071.7_prot_NP_179753.1_2472, lcl_NC_003075.7_prot_NP_001328715.1_7259, lcl_NC_003075.7_prot_NP_195632.1_7260, lcl_NC_003076.8_prot_NP_197423.1_3301, lcl_NC_003076.8_prot_NP_199641.1_7312, SS2, SS4, SS1, lcl_NC_003070.9_prot_NP_001184965.1_2262, lcl_NC_003070.9_prot_NP_172637.2_2263, lcl_NC_003074.8_prot_NP_186767.1_49, lcl_NC_003075.7_prot_NP_193558.3_3122, lcl_NC_003076.8_prot_NP_001190378.1_4159, lcl_NC_003076.8_prot_NP_197818.1_4158

Subsystem: starch synthesis